A KEGG organism pathway
Organism: Calothrix sp. PCC 7507 (Prokaryotes > Bacteria > Cyanobacteriota > Calothrix)
Projected from a reference pathway through KEGG orthologs, so not all of it need apply to this organism.

Reaction sequence 1
Step 1: Phytyl diphosphate + Homogentisate => 2-Methyl-6-phytylquinol. Phytyl diphosphate + Homogentisate <=> 2-Methyl-6-phytylquinol + Diphosphate + CO2 (R07500, EC 2.5.1.115). Catalysed by homogentisate phytyltransferase / homogentisate geranylgeranyltransferase: Cal7507_0601.
Step 2: 2-Methyl-6-phytylquinol => 2,3-Dimethyl-5-phytylquinol. 2-Methyl-6-phytylquinol + S-Adenosyl-L-methionine <=> 2,3-Dimethyl-5-phytylquinol + S-Adenosyl-L-homocysteine (R07501, EC 2.1.1.295). Catalysed by MPBQ/MSBQ methyltransferase: Cal7507_0565, Cal7507_4157.
Step 3: 2,3-Dimethyl-5-phytylquinol <=> gamma-Tocopherol (R07502, EC 5.5.1.24). Catalysed by tocopherol cyclase: Cal7507_3269.
Step 4: gamma-Tocopherol => alpha-Tocopherol. S-Adenosyl-L-methionine + gamma-Tocopherol <=> S-Adenosyl-L-homocysteine + alpha-Tocopherol (R07236, EC 2.1.1.95). Catalysed by tocopherol O-methyltransferase: Cal7507_0600.
Step 5: From the product of step 1: 2-Methyl-6-phytylquinol <=> delta-Tocopherol (R07503, EC 5.5.1.24). Catalysed by tocopherol cyclase: Cal7507_3269.
Step 6: delta-Tocopherol => beta-Tocopherol. delta-Tocopherol + S-Adenosyl-L-methionine <=> beta-Tocopherol + S-Adenosyl-L-homocysteine (R07504, EC 2.1.1.95). Catalysed by tocopherol O-methyltransferase: Cal7507_0600.
Step 7: From the substrate of step 1: Geranylgeranyl diphosphate + Homogentisate => 6-Geranylgeranyl-2-methylbenzene-1,4-diol. Geranylgeranyl diphosphate + Homogentisate <=> Diphosphate + 6-Geranylgeranyl-2-methylbenzene-1,4-diol + CO2 (R10708, EC 2.5.1.116). Catalysed by homogentisate phytyltransferase / homogentisate geranylgeranyltransferase: Cal7507_0601.
Step 8: 6-Geranylgeranyl-2-methylbenzene-1,4-diol => 6-Geranylgeranyl-2,3-dimethylbenzene-1,4-diol. S-Adenosyl-L-methionine + 6-Geranylgeranyl-2-methylbenzene-1,4-diol <=> S-Adenosyl-L-homocysteine + 6-Geranylgeranyl-2,3-dimethylbenzene-1,4-diol (R10710, EC 2.1.1.295). Catalysed by MPBQ/MSBQ methyltransferase: Cal7507_0565, Cal7507_4157.
Step 9: 6-Geranylgeranyl-2,3-dimethylbenzene-1,4-diol => gamma-Tocotrienol. gamma-Tocotrienol <=> 6-Geranylgeranyl-2,3-dimethylbenzene-1,4-diol (R10624, EC 5.5.1.24). Catalysed by tocopherol cyclase: Cal7507_3269.
Step 10: gamma-Tocotrienol => alpha-Tocotrienol. S-Adenosyl-L-methionine + gamma-Tocotrienol <=> S-Adenosyl-L-homocysteine + alpha-Tocotrienol (R10491, EC 2.1.1.95). Catalysed by tocopherol O-methyltransferase: Cal7507_0600.
Step 11: From the product of step 7: 6-Geranylgeranyl-2-methylbenzene-1,4-diol => delta-Tocotrienol. delta-Tocotrienol <=> 6-Geranylgeranyl-2-methylbenzene-1,4-diol (R10623, EC 5.5.1.24). Catalysed by tocopherol cyclase: Cal7507_3269.
Step 12: delta-Tocotrienol => beta-Tocotrienol. S-Adenosyl-L-methionine + delta-Tocotrienol <=> S-Adenosyl-L-homocysteine + beta-Tocotrienol (R10492, EC 2.1.1.95). Catalysed by tocopherol O-methyltransferase: Cal7507_0600.

Reaction sequence 2 (genes listed for only part of it)
Step 1: Chorismate <=> Isochorismate (R01717, EC 5.4.4.2). Catalysed by menaquinone-specific isochorismate synthase: Cal7507_0459.
Step 2: Isochorismate => 2-Succinyl-5-enolpyruvyl-6-hydroxy-3-cyclohexene-1-carboxylate. Isochorismate + 2-Oxoglutarate <=> 2-Succinyl-5-enolpyruvyl-6-hydroxy-3-cyclohexene-1-carboxylate + CO2 (R08165, EC 2.2.1.9). Catalysed by 2-succinyl-5-enolpyruvyl-6-hydroxy-3-cyclohexene-1-carboxylate synthase: Cal7507_2238.
Step 3: 2-Succinyl-5-enolpyruvyl-6-hydroxy-3-cyclohexene-1-carboxylate => (1R,6R)-6-Hydroxy-2-succinylcyclohexa-2,4-diene-1-carboxylate. 2-Succinyl-5-enolpyruvyl-6-hydroxy-3-cyclohexene-1-carboxylate <=> (1R,6R)-6-Hydroxy-2-succinylcyclohexa-2,4-diene-1-carboxylate + Pyruvate (R08166, EC 4.2.99.20). Catalysed by 2-succinyl-6-hydroxy-2,4-cyclohexadiene-1-carboxylate synthase: Cal7507_0974.
Step 4: (1R,6R)-6-Hydroxy-2-succinylcyclohexa-2,4-diene-1-carboxylate => 2-Succinylbenzoate. 2-Succinylbenzoate + H2O <=> (1R,6R)-6-Hydroxy-2-succinylcyclohexa-2,4-diene-1-carboxylate (R04031, EC 4.2.1.113). Catalysed by o-succinylbenzoate synthase: Cal7507_0457.
Step 5: 2-Succinylbenzoate => 2-Succinylbenzoyl-CoA. ATP + 2-Succinylbenzoate + CoA <=> AMP + Diphosphate + 2-Succinylbenzoyl-CoA (R04030, EC 6.2.1.26). Catalysed by o-succinylbenzoate---CoA ligase: Cal7507_0456.
Step 6: 2-Succinylbenzoyl-CoA <=> 1,4-Dihydroxy-2-naphthoyl-CoA. 2-Succinylbenzoyl-CoA <=> 1,4-Dihydroxy-2-naphthoyl-CoA + H2O (R07263, EC 4.1.3.36). Catalysed by naphthoate synthase: Cal7507_2235.
Step 7: 1,4-Dihydroxy-2-naphthoyl-CoA => 1,4-Dihydroxy-2-naphthoate. 1,4-Dihydroxy-2-naphthoyl-CoA + H2O <=> 1,4-Dihydroxy-2-naphthoate + CoA (R07262, EC 3.1.2.28). Catalysed by 1,4-dihydroxy-2-naphthoyl-CoA hydrolase: Cal7507_0455.
Step 8: 1,4-Dihydroxy-2-naphthoate => 2-Carboxy-1,4-naphthoquinone. Reaction R12254. No gene is listed for this step.
Step 9: 2-Carboxy-1,4-naphthoquinone + Phytyl diphosphate => 2-Phytyl-1,4-naphthoquinone. Phytyl diphosphate + 2-Carboxy-1,4-naphthoquinone <=> 2-Phytyl-1,4-naphthoquinone + Diphosphate + CO2 (R12255, EC 2.5.1.130). Catalysed by 2-carboxy-1,4-naphthoquinone phytyltransferase: Cal7507_0458.
Step 10: 2-Phytyl-1,4-naphthoquinone => Demethylphylloquinol. 2-Phytyl-1,4-naphthoquinone + NADPH + H+ <=> Demethylphylloquinol + NADP+ (R11061, EC 1.6.5.12). Catalysed by demethylphylloquinone reductase: Cal7507_0568.
Step 11: Demethylphylloquinol => Phylloquinol. Demethylphylloquinol + S-Adenosyl-L-methionine <=> Phylloquinol + S-Adenosyl-L-homocysteine (R04994, EC 2.1.1.329). Catalysed by demethylphylloquinol methyltransferase: Cal7507_4755.

Further reactions
* 4-Hydroxybenzoate + all-trans-Polyprenyl diphosphate => 4-Hydroxy-3-polyprenylbenzoate. all-trans-Polyprenyl diphosphate + 4-Hydroxybenzoate <=> 4-Hydroxy-3-polyprenylbenzoate + Diphosphate (R05000, EC 2.5.1.39). Catalysed by 4-hydroxybenzoate polyprenyltransferase: Cal7507_4903.
* Chorismate <=> 4-Hydroxybenzoate. 4-Hydroxybenzoate + Pyruvate <=> Chorismate (R01302, EC 4.1.3.40). Catalysed by chorismate lyase: Cal7507_2171.
* 4-Hydroxy-3-polyprenylbenzoate => 2-Polyprenylphenol. 2-Polyprenylphenol + CO2 <=> 4-Hydroxy-3-polyprenylbenzoate (R04985, EC 4.1.1.98). Catalysed by 4-hydroxy-3-polyprenylbenzoate decarboxylase: Cal7507_5148; flavin prenyltransferase: Cal7507_3027.
* 2-Polyprenyl-6-methoxyphenol => 2-Methoxy-6-all-trans-polyprenyl-1,4-benzoquinol. 2-Polyprenyl-6-methoxyphenol + Oxygen <=> 2-Methoxy-6-all-trans-polyprenyl-1,4-benzoquinol + H2O (R12658, EC 1.14.13.-). Catalysed by 2-octaprenyl-6-methoxyphenol hydroxylase: Cal7507_1835.
* 2-Methyl-6-solanyl-1,4-benzoquinol => Plastoquinol-9. S-Adenosyl-L-methionine + 2-Methyl-6-solanyl-1,4-benzoquinol <=> S-Adenosyl-L-homocysteine + Plastoquinol-9 (R10709, EC 2.1.1.295). Catalysed by MPBQ/MSBQ methyltransferase: Cal7507_0565, Cal7507_4157.
* 3-(4-Hydroxyphenyl)pyruvate => Homogentisate. 3-(4-Hydroxyphenyl)pyruvate + Oxygen <=> Homogentisate + CO2 (R02521, EC 1.13.11.27). Catalysed by 4-hydroxyphenylpyruvate dioxygenase: Cal7507_1158.
* 2-Polyprenyl-6-methoxyphenol + Oxygen <=> 2-Polyprenyl-6-methoxy-1,4-benzoquinone + H2O (R08773, EC 1.14.13.-). Catalysed by 2-octaprenyl-6-methoxyphenol hydroxylase: Cal7507_1835.

This pathway is Ubiquinone and other terpenoid-quinone biosynthesis - Calothrix sp. PCC 7507.
KEGG pathway calo00130
Class: Metabolism > Metabolism of cofactors and vitamins

Ubiquinone (UQ), also called coenzyme Q, and plastoquinone (PQ) are electron carriers in oxidative phosphorylation and photosynthesis, respectively. The quinoid nucleus of ubiquinone is derived from the shikimate pathway; 4-hydroxybenzoate is directly formed from chorismate in bacteria, while it can be formed from either chorismate or tyrosine in yeast. The following biosynthesis of terpenoid moiety involves reactions of prenylation, decarboxylation, and three hydroxylations alternating with three methylations. The order of these reactions are somewhat different between bacteria and yeast. Phylloquinone (vitamin K1), menaquinone (vitamin K2), and tocopherol (vitamin E) are fat-soluble vitamins. Phylloquinone is a compound present in all photosynthetic plants serving as a cofactor for photosystem I-mediated electron transport. Menaquinone is an obligatory component of the electron-transfer pathway in bacteria.

Modules complete in this genome
* Tocopherol/tocotorienol biosynthesis, homogentisate + phytyl/geranylgeranyl-PP => tocopherol/tocotorienol (M00112)
* Phylloquinone biosynthesis, chorismate (+ phytyl-PP) => phylloquinol (M00932)
